# Biosynthesis of secondary metabolites - Emticicia oligotrophica (part 2 of 3)
KEGG pathway eol01110
Organism: Emticicia oligotrophica (Prokaryotes > Bacteria > Bacteroidota > Emticicia)
Projected from a reference pathway through KEGG orthologs, so not all of it need apply to this organism.
Only part of this genome's gene assignments is listed here.

Menaquinone biosynthesis, chorismate (+ polyprenyl-PP) => menaquinol (module M00116, partly present)
Step 7: 1,4-Dihydroxy-2-naphthoyl-CoA <=> 1,4-Dihydroxy-2-naphthoate. 1,4-Dihydroxy-2-naphthoyl-CoA + H2O <=> 1,4-Dihydroxy-2-naphthoate + CoA (R07262, EC 3.1.2.28). Catalysed by 1,4-dihydroxy-2-naphthoyl-CoA hydrolase: Emtol_0626.
Step 8: 1,4-Dihydroxy-2-naphthoate + all-trans-Polyprenyl diphosphate <=> Demethylmenaquinol. all-trans-Polyprenyl diphosphate + 1,4-Dihydroxy-2-naphthoate <=> Demethylmenaquinol + Diphosphate + CO2 (R10757, EC 2.5.1.74). Catalysed by 1,4-dihydroxy-2-naphthoate polyprenyltransferase: Emtol_3508.
Step 9: Demethylmenaquinol <=> Menaquinol. Demethylmenaquinol + S-Adenosyl-L-methionine <=> Menaquinol + S-Adenosyl-L-homocysteine (R09736, EC 2.1.1.163). Catalysed by demethylmenaquinone methyltransferase / 2-methoxy-6-polyprenyl-1,4-benzoquinol methylase: Emtol_2510.

Siroheme biosynthesis, glutamyl-tRNA => siroheme (module M00846, partly present)
Step 1: L-Glutamyl-tRNA(Glu) <=> (S)-4-Amino-5-oxopentanoate. Reaction R04109 (Emtol_2331), as in step 2 of module M00121.
Step 2: (S)-4-Amino-5-oxopentanoate <=> 5-Aminolevulinate. Reaction R02272 (Emtol_0824), as in step 3 of module M00121.
Step 3: 5-Aminolevulinate <=> Porphobilinogen. Reaction R00036 (Emtol_1148), as in step 4 of module M00121.
Step 4: Porphobilinogen <=> Hydroxymethylbilane. Reaction R00084 (Emtol_1505), as in step 5 of module M00121.
Step 5: Hydroxymethylbilane <=> Uroporphyrinogen III. Reaction R03165 (Emtol_1302), as in step 6 of module M00121.
Step 6: Uroporphyrinogen III <=> Precorrin 2. 2 S-Adenosyl-L-methionine + Uroporphyrinogen III <=> 2 S-Adenosyl-L-homocysteine + Precorrin 2 (R03194, EC 2.1.1.107). Catalysed by uroporphyrin-III C-methyltransferase: Emtol_3238.
Step 7: Precorrin 2 <=> Sirohydrochlorin. Precorrin 2 + NAD+ <=> Sirohydrochlorin + NADH + H+ (R03947, EC 1.3.1.76). Catalysed by precorrin-2 dehydrogenase: Emtol_1494.
Step 8: Sirohydrochlorin <=> Siroheme. Reaction R02864.

Shikimate pathway, phosphoenolpyruvate + erythrose-4P => chorismate (module M00022, partly present)
Step 1: Phosphoenolpyruvate + D-Erythrose 4-phosphate <=> 2-Dehydro-3-deoxy-D-arabino-heptonate 7-phosphate. Reaction R01826.
Step 2: 2-Dehydro-3-deoxy-D-arabino-heptonate 7-phosphate <=> 3-Dehydroquinate. 2-Dehydro-3-deoxy-D-arabino-heptonate 7-phosphate <=> 3-Dehydroquinate + Orthophosphate (R03083, EC 4.2.3.4). Catalysed by 3-dehydroquinate synthase: Emtol_0525, Emtol_2567.
Step 3: 3-Dehydroquinate <=> 3-Dehydroshikimate. 3-Dehydroquinate <=> 3-Dehydroshikimate + H2O (R03084, EC 4.2.1.10). Catalysed by 3-dehydroquinate dehydratase II: Emtol_2847.
Step 4: 3-Dehydroshikimate <=> Shikimate. Reaction R02413.
Step 5: Shikimate <=> Shikimate 3-phosphate. ATP + Shikimate <=> ADP + Shikimate 3-phosphate (R02412, EC 2.7.1.71). Catalysed by shikimate kinase: Emtol_3869.
Step 6: Shikimate 3-phosphate <=> 5-O-(1-Carboxyvinyl)-3-phosphoshikimate. Phosphoenolpyruvate + Shikimate 3-phosphate <=> Orthophosphate + 5-O-(1-Carboxyvinyl)-3-phosphoshikimate (R03460, EC 2.5.1.19). Catalysed by 3-phosphoshikimate 1-carboxyvinyltransferase: Emtol_3733.
Step 7: 5-O-(1-Carboxyvinyl)-3-phosphoshikimate <=> Chorismate. 5-O-(1-Carboxyvinyl)-3-phosphoshikimate <=> Chorismate + Orthophosphate (R01714, EC 4.2.3.5). Catalysed by chorismate synthase: Emtol_3531.

Pantothenate biosynthesis, valine/L-aspartate => pantothenate (module M00119, partly present)
Step 1: L-Valine <=> 3-Methyl-2-oxobutanoic acid. Reaction R01214 (Emtol_1470, Emtol_1486), as in step 5 of module M00019.
Step 2: 3-Methyl-2-oxobutanoic acid <=> 2-Dehydropantoate. 5,10-Methylenetetrahydrofolate + 3-Methyl-2-oxobutanoic acid + H2O <=> Tetrahydrofolate + 2-Dehydropantoate (R01226, EC 2.1.2.11). Catalysed by 3-methyl-2-oxobutanoate hydroxymethyltransferase: Emtol_1635.
Step 3: 2-Dehydropantoate <=> (R)-Pantoate. Reaction R02472.
Step 4: New starting compound: L-Aspartate <=> beta-Alanine. L-Aspartate <=> beta-Alanine + CO2 (R00489, EC 4.1.1.11). Catalysed by aspartate 1-decarboxylase: Emtol_0852.
Step 5: (R)-Pantoate + beta-Alanine <=> Pantothenate. ATP + (R)-Pantoate + beta-Alanine <=> AMP + Diphosphate + Pantothenate (R02473, EC 6.3.2.1). Catalysed by pantoate--beta-alanine ligase: Emtol_0952.

Ornithine-ammonia cycle (module M00978, partly present)
Step 1: Ammonia <=> L-Glutamine. ATP + L-Glutamate + Ammonia <=> ADP + Orthophosphate + L-Glutamine (R00253, EC 6.3.1.2). Catalysed by glutamine synthetase: Emtol_1403, Emtol_4112, Emtol_4115.
Step 2: L-Glutamine <=> Carbamoyl phosphate. 2 ATP + L-Glutamine + HCO3- + H2O <=> 2 ADP + Orthophosphate + L-Glutamate + Carbamoyl phosphate (R00575, EC 6.3.5.5). Catalysed by carbamoyl-phosphate synthase large subunit: Emtol_0436; carbamoyl-phosphate synthase small subunit: Emtol_3122.
Step 3: Carbamoyl phosphate <=> L-Citrulline. Reaction R01398.
Step 4: L-Citrulline <=> N-(L-Arginino)succinate. ATP + L-Citrulline + L-Aspartate <=> AMP + Diphosphate + N-(L-Arginino)succinate (R01954, EC 6.3.4.5). Catalysed by argininosuccinate synthase: Emtol_1643.
Step 5: N-(L-Arginino)succinate <=> L-Arginine. N-(L-Arginino)succinate <=> Fumarate + L-Arginine (R01086, EC 4.3.2.1). Catalysed by argininosuccinate lyase: Emtol_2663.
Step 6: L-Arginine <=> CO2 + Ammonia. Reaction R13308.

Phenylalanine biosynthesis, chorismate => phenylpyruvate => phenylalanine (module M00024, partly present)
Step 1: Chorismate <=> Prephenate (R01715, EC 5.4.99.5). Catalysed by chorismate mutase: Emtol_3294; chorismate mutase / prephenate dehydratase: Emtol_3959.
Step 2: Prephenate <=> Phenylpyruvate. Prephenate <=> Phenylpyruvate + H2O + CO2 (R01373, EC 4.2.1.51). Catalysed by chorismate mutase / prephenate dehydratase: Emtol_3959.
Step 3: Phenylpyruvate <=> L-Phenylalanine. L-Phenylalanine + 2-Oxoglutarate <=> Phenylpyruvate + L-Glutamate (R00694, EC 2.6.1.1, 2.6.1.9). Catalysed by aspartate aminotransferase: Emtol_2001; histidinol-phosphate aminotransferase: Emtol_2518, Emtol_3030.

Lutein biosynthesis, plants, lycopene => lutein (module M01040, partly present)
Step 1: Lycopene <=> delta-Carotene. Reaction R06963.
Step 2: delta-Carotene <=> alpha-Carotene (R06962, EC 5.5.1.19). Catalysed by lycopene beta-cyclase: Emtol_4266.
Step 3: alpha-Carotene <=> Zeinoxanthin. alpha-Carotene + 2 Reduced ferredoxin + H+ + Oxygen <=> Zeinoxanthin + 2 Oxidized ferredoxin + H2O (R07530, EC 1.14.15.24). Catalysed by beta-carotene 3-hydroxylase: Emtol_1191.
Step 4: Zeinoxanthin <=> Lutein. Reaction R07531.

Further reactions
* 3-Oxo-OPC8-CoA <=> OPC6-CoA. OPC6-CoA + Acetyl-CoA <=> CoA + 3-Oxo-OPC8-CoA (R07891, EC 2.3.1.16). Catalysed by acetyl-CoA acyltransferase: Emtol_2158.
* 3-Oxo-OPC6-CoA <=> OPC4-CoA. OPC4-CoA + Acetyl-CoA <=> CoA + 3-Oxo-OPC6-CoA (R07895, EC 2.3.1.16). Catalysed by acetyl-CoA acyltransferase: Emtol_2158.
* 3-Oxo-OPC4-CoA <=> (+)-7-Isojasmonic acid CoA. (+)-7-Isojasmonic acid CoA + Acetyl-CoA <=> CoA + 3-Oxo-OPC4-CoA (R07899, EC 2.3.1.16). Catalysed by acetyl-CoA acyltransferase: Emtol_2158.
* Acetyl-CoA <=> Acetoacetyl-CoA. 2 Acetyl-CoA <=> CoA + Acetoacetyl-CoA (R00238, EC 2.3.1.16, 2.3.1.9). Catalysed by acetyl-CoA C-acetyltransferase: Emtol_1344, Emtol_4121; acetyl-CoA acyltransferase: Emtol_2158.
* (5S,6S)-6-Amino-5-hydroxycyclohexa-1,3-diene-1-carboxylate <=> (1R,6S)-6-Amino-5-oxocyclohex-2-ene-1-carboxylate (R09707, EC 5.3.3.17). Catalysed by trans-2,3-dihydro-3-hydroxyanthranilate isomerase: Emtol_1263.
* 5-Methylphenazine-1-carboxylate <=> Pyocyanine. 5-Methylphenazine-1-carboxylate + NADH + Oxygen <=> Pyocyanine + NAD+ + CO2 + H2O (R11346, EC 1.14.13.218). Catalysed by 5-methylphenazine-1-carboxylate 1-monooxygenase: Emtol_1587.
* Glycine <=> L-Serine. 5,10-Methylenetetrahydrofolate + Glycine + H2O <=> Tetrahydrofolate + L-Serine (R00945, EC 2.1.2.1). Catalysed by glycine hydroxymethyltransferase: Emtol_2706.
* Hydroxypyruvate <=> D-Glycerate. D-Glycerate + NAD+ <=> Hydroxypyruvate + NADH + H+ (R01388, EC 1.1.1.29). Catalysed by glycerate dehydrogenase: Emtol_1400.
* Glycine <=> Ammonia. Glycine + Tetrahydrofolate + NAD+ <=> 5,10-Methylenetetrahydrofolate + Ammonia + CO2 + NADH + H+ (R01221, EC 1.4.1.27). Catalysed by glycine cleavage system P protein (glycine dehydrogenase): Emtol_0547; dihydrolipoyl dehydrogenase: Emtol_1014, Emtol_1896; glycine cleavage system T protein (aminomethyltransferase): Emtol_1768; glycine cleavage system H protein: Emtol_3913.
* 2-Methoxy-6-all-trans-polyprenyl-1,4-benzoquinol <=> 5-Methoxy-2-methyl-3-(all-trans-polyprenyl)benzene-1,4-diol. S-Adenosyl-L-methionine + 2-Methoxy-6-all-trans-polyprenyl-1,4-benzoquinol <=> S-Adenosyl-L-homocysteine + 5-Methoxy-2-methyl-3-(all-trans-polyprenyl)benzene-1,4-diol (R09737, EC 2.1.1.201). Catalysed by demethylmenaquinone methyltransferase / 2-methoxy-6-polyprenyl-1,4-benzoquinol methylase: Emtol_2510.
* D-Fructose 6-phosphate <=> D-Mannose 6-phosphate. D-Mannose 6-phosphate <=> D-Fructose 6-phosphate (R00772, EC 5.3.1.8). Catalysed by mannose-6-phosphate isomerase: Emtol_4241.
* D-Mannose 6-phosphate <=> D-Mannose 1-phosphate (R01818, EC 5.4.2.8). Catalysed by phosphomannomutase: Emtol_0916.
* D-Mannose 1-phosphate <=> GDP-mannose. GTP + D-Mannose 1-phosphate <=> Diphosphate + GDP-mannose (R00885, EC 2.7.7.13). Catalysed by mannose-1-phosphate guanylyltransferase: Emtol_1974.
* GDP-mannose <=> GDP-L-galactose (R00889, EC 5.1.3.18). Catalysed by GDP-D-mannose 3', 5'-epimerase: Emtol_0426.
* Indoleglycerol phosphate <=> Indole. Indoleglycerol phosphate <=> Indole + D-Glyceraldehyde 3-phosphate (R02340, EC 4.2.1.20). Catalysed by tryptophan synthase alpha chain: Emtol_2090; tryptophan synthase beta chain: Emtol_2088.
* L-Methionine <=> S-Adenosyl-L-methionine. Orthophosphate + Diphosphate + S-Adenosyl-L-methionine <=> ATP + L-Methionine + H2O (R00177, EC 2.5.1.6). Catalysed by S-adenosylmethionine synthetase: Emtol_1067.
* L-4-Hydroxyphenylglycine + L-Arginine + L-Serine <=> Nocardicin G. 5 ATP + 3 L-4-Hydroxyphenylglycine + L-Arginine + L-Serine + H2O <=> 5 AMP + 5 Diphosphate + Nocardicin G + L-4-Hydroxyphenylglycyl-L-arginine (R10880). Catalysed by MbtH protein: Emtol_3519.
* L-Tryptophan <=> Tryptamine. L-Tryptophan <=> Tryptamine + CO2 (R00685, EC 4.1.1.105, 4.1.1.28). Catalysed by aromatic-L-amino-acid/L-tryptophan decarboxylase: Emtol_1460.
* ADP-glucose <=> Amylose. ADP-glucose + Amylose <=> ADP + Amylose (R02421, EC 2.4.1.21). Catalysed by starch synthase: Emtol_0632.
* Amylose <=> Starch (R02110, EC 2.4.1.18). Catalysed by 1,4-alpha-glucan branching enzyme: Emtol_1096, Emtol_3673.
* L-Serine <=> O-Acetyl-L-serine. L-Serine + Acetyl-CoA <=> O-Acetyl-L-serine + CoA (R00586, EC 2.3.1.30). Catalysed by serine O-acetyltransferase: Emtol_0695.
* Canthaxanthin <=> Phoenicoxanthin. Canthaxanthin + 2 Reduced ferredoxin + H+ + Oxygen <=> Phoenicoxanthin + 2 Oxidized ferredoxin + H2O (R07568, EC 1.14.15.24). Catalysed by beta-carotene 3-hydroxylase: Emtol_1191.
* Phoenicoxanthin <=> Astaxanthin. Phoenicoxanthin + 2 Reduced ferredoxin + H+ + Oxygen <=> Astaxanthin + 2 Oxidized ferredoxin + H2O (R07572, EC 1.14.15.24). Catalysed by beta-carotene 3-hydroxylase: Emtol_1191.
* L-Arogenate <=> L-Phenylalanine. L-Arogenate <=> L-Phenylalanine + H2O + CO2 (R00691, EC 4.2.1.51). Catalysed by chorismate mutase / prephenate dehydratase: Emtol_3959.
* trans,trans-Farnesyl diphosphate <=> di-trans,poly-cis-Undecaprenyl diphosphate. trans,trans-Farnesyl diphosphate + 8 Isopentenyl diphosphate <=> di-trans,poly-cis-Undecaprenyl diphosphate + 8 Diphosphate (R06447, EC 2.5.1.31). Catalysed by undecaprenyl diphosphate synthase: Emtol_1789.
* trans,trans-Farnesyl diphosphate <=> all-trans-Octaprenyl diphosphate. trans,trans-Farnesyl diphosphate + 5 Isopentenyl diphosphate <=> all-trans-Octaprenyl diphosphate + 5 Diphosphate (R09248, EC 2.5.1.90). Catalysed by octaprenyl-diphosphate synthase: Emtol_3079.
* Acyl-carrier protein + Malonyl-CoA <=> Malonyl-[acyl-carrier protein]. Malonyl-CoA + Acyl-carrier protein <=> CoA + Malonyl-[acyl-carrier protein] (R01626, EC 2.3.1.39). Catalysed by [acyl-carrier-protein] S-malonyltransferase: Emtol_1911.
* Acetyl-CoA <=> Malonyl-CoA. ATP + Acetyl-CoA + HCO3- <=> ADP + Orthophosphate + Malonyl-CoA (R00742, EC 6.4.1.2). Catalysed by acetyl-CoA carboxylase, biotin carboxylase subunit: Emtol_2283; acetyl-CoA carboxylase carboxyl transferase subunit alpha: Emtol_3860; acetyl-CoA carboxylase carboxyl transferase subunit beta: Emtol_1927; acetyl-CoA carboxylase biotin carboxyl carrier protein: Emtol_2284.
* Acetate <=> Acetyl-CoA. ATP + Acetate + CoA <=> AMP + Diphosphate + Acetyl-CoA (R00235, EC 6.2.1.1). Catalysed by acetyl-CoA synthetase: Emtol_3808.
* Propanoyl-CoA + Acetyl-CoA <=> 2-Methylacetoacetyl-CoA. Propanoyl-CoA + Acetyl-CoA <=> CoA + 2-Methylacetoacetyl-CoA (R00927, EC 2.3.1.16). Catalysed by acetyl-CoA acyltransferase: Emtol_2158.
* cis-beta-D-Glucosyl-2-hydroxycinnamate <=> cis-2-Hydroxycinnamate. cis-beta-D-Glucosyl-2-hydroxycinnamate + H2O <=> cis-2-Hydroxycinnamate + D-Glucose (R04998, EC 3.2.1.21). Catalysed by beta-glucosidase: Emtol_0089, Emtol_2121.
* Acetaldehyde <=> Acetate. Acetaldehyde + NADP+ + H2O <=> Acetate + NADPH + H+ (R00711, EC 1.2.1.-). Catalysed by aldehyde dehydrogenase: Emtol_2716.
* Malonyl-CoA <=> Dodecanoyl-[acyl-carrier protein]. Malonyl-CoA + Acetyl-CoA <=> Dodecanoyl-[acyl-carrier protein] (R11671). Catalysed by 3-oxoacyl-[acyl-carrier protein] reductase: Emtol_0095, Emtol_1153, Emtol_1311, Emtol_4219; enoyl-[acyl-carrier protein] reductase I: Emtol_1921; [acyl-carrier-protein] S-malonyltransferase: Emtol_1911.
* L-Aspartate <=> Oxaloacetate. L-Aspartate + 2-Oxoglutarate <=> Oxaloacetate + L-Glutamate (R00355, EC 2.6.1.1). Catalysed by aspartate aminotransferase: Emtol_2001.
* Oxaloacetate <=> Phosphoenolpyruvate. ATP + Oxaloacetate <=> ADP + Phosphoenolpyruvate + CO2 (R00341, EC 4.1.1.49). Catalysed by phosphoenolpyruvate carboxykinase (ATP): Emtol_3219.
* Pyruvate <=> Phosphoenolpyruvate. ATP + Pyruvate + H2O <=> AMP + Phosphoenolpyruvate + Orthophosphate (R00199, EC 2.7.9.2). Catalysed by pyruvate, water dikinase: Emtol_3246, Emtol_3247.
* Pyruvate <=> Phosphoenolpyruvate. ATP + Pyruvate <=> ADP + Phosphoenolpyruvate (R00200, EC 2.7.1.40). Catalysed by pyruvate kinase: Emtol_1752.
* Pyruvate <=> Acetyl-CoA. Pyruvate + CoA + NAD+ <=> Acetyl-CoA + CO2 + NADH + H+ (R00209, EC 1.2.1.104). Catalysed by pyruvate dehydrogenase E1 component subunit alpha: Emtol_1897; pyruvate dehydrogenase E1 component subunit beta: Emtol_2441; dihydrolipoyl dehydrogenase: Emtol_1014, Emtol_1896; pyruvate dehydrogenase E2 component (dihydrolipoyllysine-residue acetyltransferase): Emtol_4165.
* Pyruvate <=> Acetyl-CoA. 2 Reduced ferredoxin + Acetyl-CoA + CO2 + 2 H+ <=> 2 Oxidized ferredoxin + Pyruvate + CoA (R01196, EC 1.2.7.11). Catalysed by 2-oxoglutarate/2-oxoacid ferredoxin oxidoreductase subunit alpha: Emtol_2382; 2-oxoglutarate/2-oxoacid ferredoxin oxidoreductase subunit beta: Emtol_2381.
* Sinapyl alcohol <=> Syringyl lignin (R03919, EC 1.11.1.21). Catalysed by catalase-peroxidase: Emtol_3375.
* 3,4-Dihydroxy-L-phenylalanine <=> Dopamine. 3,4-Dihydroxy-L-phenylalanine <=> Dopamine + CO2 (R02080, EC 4.1.1.28). Catalysed by aromatic-L-amino-acid/L-tryptophan decarboxylase: Emtol_1460.
* Dopamine <=> 3,4-Dihydroxyphenylacetaldehyde. Dopamine + H2O + Oxygen <=> 3,4-Dihydroxyphenylacetaldehyde + Ammonia + Hydrogen peroxide (R04300, EC 1.4.3.4). Catalysed by monoamine oxidase: Emtol_1547.
* L-Tyrosine <=> 3-(4-Hydroxyphenyl)pyruvate. L-Tyrosine + 2-Oxoglutarate <=> 3-(4-Hydroxyphenyl)pyruvate + L-Glutamate (R00734, EC 2.6.1.1, 2.6.1.9). Catalysed by aspartate aminotransferase: Emtol_2001; histidinol-phosphate aminotransferase: Emtol_2518, Emtol_3030.
* L-Tyrosine <=> Tyramine. L-Tyrosine <=> Tyramine + CO2 (R00736, EC 4.1.1.28). Catalysed by aromatic-L-amino-acid/L-tryptophan decarboxylase: Emtol_1460.
* Coniferyl alcohol <=> Guaiacyl lignin (R02596, EC 1.11.1.21). Catalysed by catalase-peroxidase: Emtol_3375.
* 4-Coumaryl alcohol <=> p-Hydroxyphenyl lignin (R04007, EC 1.11.1.21). Catalysed by catalase-peroxidase: Emtol_3375.
* all-trans-Neurosporene <=> beta-Zeacarotene (R04801, EC 5.5.1.19). Catalysed by lycopene beta-cyclase: Emtol_4266.
* Dimethylallyl diphosphate <=> tRNA containing 6-isopentenyladenosine. Dimethylallyl diphosphate + tRNA adenine <=> Diphosphate + tRNA containing 6-isopentenyladenosine (R01122, EC 2.5.1.75). Catalysed by tRNA dimethylallyltransferase: Emtol_1131, Emtol_1133.
* Dimethylallyl diphosphate <=> 1-Hydroxy-2-methyl-2-butenyl 4-diphosphate. Dimethylallyl diphosphate + 2 Oxidized ferredoxin + H2O <=> 1-Hydroxy-2-methyl-2-butenyl 4-diphosphate + 2 Reduced ferredoxin + 2 H+ (R08210, EC 1.17.7.4). Catalysed by 4-hydroxy-3-methylbut-2-en-1-yl diphosphate reductase: Emtol_0912.
* Menaquinone <=> Menaquinol. Menaquinone + H+ + NADH <=> Menaquinol + NAD+ (R02964, EC 1.6.5.2). Catalysed by NAD(P)H dehydrogenase (quinone): Emtol_2651.
* Phenazine-1-carboxylate <=> 1-Hydroxyphenazine. Phenazine-1-carboxylate + NADH + Oxygen + H+ <=> 1-Hydroxyphenazine + NAD+ + CO2 + H2O (R11578, EC 1.14.13.218). Catalysed by 5-methylphenazine-1-carboxylate 1-monooxygenase: Emtol_1587.
* Phylloquinol <=> Phylloquinone. Phylloquinone + NADH + H+ <=> Phylloquinol + NAD+ (R03816, EC 1.6.5.2). Catalysed by NAD(P)H dehydrogenase (quinone): Emtol_2651.
* L-Valine <=> 3-Methyl-2-oxobutanoic acid. L-Valine + Pyruvate <=> 3-Methyl-2-oxobutanoic acid + L-Alanine (R01215, EC 2.6.1.66). Catalysed by alanine-synthesizing transaminase: Emtol_4255.
* 2-Oxoglutarate <=> Succinyl-CoA. 2 Reduced ferredoxin + Succinyl-CoA + CO2 + 2 H+ <=> 2 Oxidized ferredoxin + 2-Oxoglutarate + CoA (R01197, EC 1.2.7.11, 1.2.7.3). Catalysed by 2-oxoglutarate/2-oxoacid ferredoxin oxidoreductase subunit alpha: Emtol_2382; 2-oxoglutarate/2-oxoacid ferredoxin oxidoreductase subunit beta: Emtol_2381.
* 2-Oxoglutarate <=> Succinyl-CoA. 2-Oxoglutarate + CoA + NAD+ <=> Succinyl-CoA + CO2 + NADH + H+ (R08549, EC 1.2.1.105). Catalysed by 2-oxoglutarate dehydrogenase E1 component: Emtol_1009; dihydrolipoyl dehydrogenase: Emtol_1014, Emtol_1896; 2-oxoglutarate dehydrogenase E2 component (dihydrolipoamide succinyltransferase): Emtol_1010, Emtol_4084.
* L-Glutamate <=> 2-Oxoglutarate. 2 L-Glutamate + NADP+ <=> L-Glutamine + 2-Oxoglutarate + NADPH + H+ (R00114, EC 1.4.1.13). Catalysed by glutamate synthase (NADPH) large chain: Emtol_3936; glutamate synthase (NADPH) small chain: Emtol_3935.
* L-Glutamate <=> L-Glutamyl 5-phosphate. ATP + L-Glutamate <=> ADP + L-Glutamyl 5-phosphate (R00239, EC 2.7.2.11). Catalysed by glutamate 5-kinase: Emtol_1395.
* L-Glutamate <=> N-Acetyl-L-glutamate. Acetyl-CoA + L-Glutamate <=> CoA + N-Acetyl-L-glutamate (R00259, EC 2.3.1.1). Catalysed by amino-acid N-acetyltransferase: Emtol_0656.
* N-Acetyl-L-glutamate <=> N-Acetyl-L-glutamate 5-phosphate. ATP + N-Acetyl-L-glutamate <=> ADP + N-Acetyl-L-glutamate 5-phosphate (R02649, EC 2.7.2.8). Catalysed by acetylglutamate kinase: Emtol_1421.
* Links L-2,4-Diaminobutanoate and 1,3-Diaminopropane. L-2,4-Diaminobutanoate <=> 1,3-Diaminopropane + CO2 (R07650, EC 4.1.1.86). Catalysed by L-2,4-diaminobutyrate decarboxylase: Emtol_3027.
* Uroporphyrinogen I <=> Coproporphyrinogen I. Uroporphyrinogen I <=> Coproporphyrinogen I + 4 CO2 (R04972, EC 4.1.1.37). Catalysed by uroporphyrinogen decarboxylase: Emtol_0087, Emtol_1156.
* Protoporphyrin <=> Magnesium protoporphyrin. ATP + Protoporphyrin + Magnesium cation + H2O <=> ADP + Orthophosphate + Magnesium protoporphyrin + 2 H+ (R03877, EC 6.6.1.1). Catalysed by magnesium chelatase subunit I: Emtol_2859.
* Heme <=> Heme O. Heme + H2O + trans,trans-Farnesyl diphosphate <=> Heme O + Diphosphate (R07411, EC 2.5.1.141). Catalysed by heme o synthase: Emtol_1732.
* Heme O <=> Heme A. Heme O + H2O + 2 Acceptor <=> Heme A + 2 Reduced acceptor (R07412, EC 1.17.99.9). Catalysed by heme a synthase: Emtol_1733.
* 3-Phospho-D-glycerate <=> 3-Phospho-D-glyceroyl phosphate. ATP + 3-Phospho-D-glycerate <=> ADP + 3-Phospho-D-glyceroyl phosphate (R01512, EC 2.7.2.3). Catalysed by phosphoglycerate kinase: Emtol_3147.
* 3-Phospho-D-glycerate <=> 3-Phosphonooxypyruvate. 3-Phospho-D-glycerate + NAD+ <=> 3-Phosphonooxypyruvate + NADH + H+ (R01513, EC 1.1.1.95). Catalysed by D-3-phosphoglycerate dehydrogenase / 2-oxoglutarate reductase: Emtol_1248, Emtol_2514, Emtol_3898.
* L-Serine <=> Pyruvate. L-Serine <=> Pyruvate + Ammonia (R00220, EC 4.3.1.17, 4.3.1.19). Catalysed by L-serine dehydratase: Emtol_2631; threonine dehydratase: Emtol_1800.
* O-Phospho-L-serine <=> 3-Phosphonooxypyruvate. O-Phospho-L-serine + 2-Oxoglutarate <=> 3-Phosphonooxypyruvate + L-Glutamate (R04173, EC 2.6.1.52). Catalysed by phosphoserine aminotransferase: Emtol_2429, Emtol_3705.
* L-Cystathionine <=> L-Homocysteine. L-Cystathionine + H2O <=> L-Homocysteine + Ammonia + Pyruvate (R01286, EC 4.4.1.13). Catalysed by cysteine-S-conjugate beta-lyase: Emtol_0979.
* L-Homocysteine <=> L-Methionine. 5-Methyltetrahydrofolate + L-Homocysteine <=> Tetrahydrofolate + L-Methionine (R00946, EC 2.1.1.13). Catalysed by 5-methyltetrahydrofolate--homocysteine methyltransferase: Emtol_3653.
* 2-(2'-Methylthio)ethylmalic acid <=> 3-(2'-Methylthio)ethylmalic acid (R08620, EC 4.2.1.170). Catalysed by 3-isopropylmalate/(R)-2-methylmalate dehydratase large subunit: Emtol_1707.
* 2-Oxo-5-methylthiopentanoic acid <=> Homomethionine. 2-Oxo-5-methylthiopentanoic acid + L-Amino acid <=> Homomethionine + 2-Oxo acid (R08622, EC 2.6.1.-). Catalysed by branched-chain amino acid aminotransferase: Emtol_1470, Emtol_1486.
* L-Homocysteine <=> L-Methionine. 5-Methyltetrahydropteroyltri-L-glutamate + L-Homocysteine <=> Tetrahydropteroyltri-L-glutamate + L-Methionine (R04405, EC 2.1.1.14). Catalysed by 5-methyltetrahydropteroyltriglutamate--homocysteine methyltransferase: Emtol_1202.
* D-Glycerate <=> 2-Phospho-D-glycerate. D-Glycerate + ATP <=> 2-Phospho-D-glycerate + ADP (R08572, EC 2.7.1.165). Catalysed by glycerate 2-kinase: Emtol_0045, Emtol_4316.
* 2-Phospho-D-glycerate <=> Phosphoenolpyruvate. 2-Phospho-D-glycerate <=> Phosphoenolpyruvate + H2O (R00658, EC 4.2.1.11). Catalysed by enolase 1/2/3: Emtol_3503.
* 2-Phospho-D-glycerate <=> 3-Phospho-D-glycerate (R01518, EC 5.4.2.12). Catalysed by 2,3-bisphosphoglycerate-independent phosphoglycerate mutase: Emtol_2935.
* Ammonia <=> L-Glutamine. L-Glutamine + H2O <=> L-Glutamate + Ammonia (R00256, EC 6.3.5.5). Catalysed by carbamoyl-phosphate synthase large subunit: Emtol_0436; carbamoyl-phosphate synthase small subunit: Emtol_3122.
* L-Proline <=> (S)-1-Pyrroline-5-carboxylate. L-Proline + NAD+ <=> (S)-1-Pyrroline-5-carboxylate + NADH + H+ (R01248, EC 1.5.1.2). Catalysed by pyrroline-5-carboxylate reductase: Emtol_2484.
* L-Proline <=> (S)-1-Pyrroline-5-carboxylate. L-Proline + NADP+ <=> (S)-1-Pyrroline-5-carboxylate + NADPH + H+ (R01251, EC 1.5.1.2). Catalysed by pyrroline-5-carboxylate reductase: Emtol_2484.
* L-Proline <=> (S)-1-Pyrroline-5-carboxylate. L-Proline + Quinone <=> (S)-1-Pyrroline-5-carboxylate + Hydroquinone (R01253, EC 1.5.5.2). Catalysed by proline dehydrogenase: Emtol_3293.
* ATP + Glycerol <=> ADP + sn-Glycerol 3-phosphate (R00847, EC 2.7.1.30). Catalysed by glycerol kinase: Emtol_0604, Emtol_1900.
* CDP-diacylglycerol <=> Phosphatidylserine. CDP-diacylglycerol + L-Serine <=> CMP + Phosphatidylserine (R01800, EC 2.7.8.8). Catalysed by CDP-diacylglycerol---serine O-phosphatidyltransferase: Emtol_2709.
* Phosphatidylserine <=> Phosphatidylethanolamine. Phosphatidylserine <=> Phosphatidylethanolamine + CO2 (R02055, EC 4.1.1.65). Catalysed by phosphatidylserine decarboxylase: Emtol_1977.
* Phosphatidate <=> CDP-diacylglycerol. CTP + Phosphatidate <=> Diphosphate + CDP-diacylglycerol (R01799, EC 2.7.7.41). Catalysed by phosphatidate cytidylyltransferase: Emtol_3119.
* Phosphatidate <=> 1-Acyl-sn-glycerol 3-phosphate. Phosphatidate + CoA <=> 1-Acyl-sn-glycerol 3-phosphate + Acyl-CoA (R02241, EC 2.3.1.51). Catalysed by 1-acyl-sn-glycerol-3-phosphate acyltransferase: Emtol_1568, Emtol_1763, Emtol_1910.
* Phosphatidylcholine <=> 1,2-Diacyl-sn-glycerol. Phosphatidylcholine + H2O <=> 1,2-Diacyl-sn-glycerol + Choline phosphate (R01312, EC 3.1.4.3). Catalysed by phospholipase C: Emtol_0383.
* 1,2-Diacyl-sn-glycerol <=> Phosphatidate. ATP + 1,2-Diacyl-sn-glycerol <=> ADP + Phosphatidate (R02240, EC 2.7.1.107). Catalysed by diacylglycerol kinase (ATP): Emtol_0886.
